Glycine, serine, alanine, and threonine metabolism in an organism or community that the file does not name
Subsystem of eciCHO3595_unblocked (LewisLabUCSD/iCHO3K), a genome-scale metabolic model of an organism or community that the file does not name. It holds 3 reactions and 3 genes.
The model file names no subsystems; reactions are grouped by the subsystem or pathway that their identifiers have in BiGG, VMH, KEGG or MetaCyc, so a group may be only a fragment of its pathway.

- glycine + hexanoyl coenzyme a (n-c6:0coenzyme a) → proton + coenzyme a + hexanoyl-glycine in the cytosol. Formation of Hexanoyl-Glycine, encoded by G_100774725.
- proton + nicotinamide adenine dinucleotide phosphate - reduced + sarcosine c3h7no2 + formaldehyde ⇌ h2o + nicotinamide adenine dinucleotide phosphate + n,n-dimethylglycine in the cytosol. N, N-Dimethylglycine:Electron-Transfer Flavoprotein Oxidoreductase (Demethylating), encoded by G_100772770 or G_100759503.
- glycine + suberyl-coa; octadioyl-coa → proton + coenzyme a + suberyl-glycine in the cytosol. Formation of Suberyl-Glycine, encoded by G_100774725.

Genes: G_100774725, G_100772770, G_100759503